One subsystem of blankName (saracardoso/Metabolic_Models), a genome-scale metabolic model of Homo sapiens: 63 reactions and 99 genes.

reaction | equation | compartment | EC | gene rule | PMID
MAR06632 | NADP+ + retinol => H+ + NADPH + retinal | endoplasmic reticulum | 1.1.1.300 | RDH11 or DHRS9 or RDH8 or RDH10 or RDH12 or DHRS3 | -
MAR06647 | H2O + NAD+ + retinal => 2 H+ + NADH + retinoate | endoplasmic reticulum | 1.2.1.36 | ALDH1A2 or ALDH1A1 | - Closed in the default model.
MAR06658 | H+ + NADPH + O2 + retinoate => 18-hydroxy-all-trans-retinoate + H2O + NADP+ | endoplasmic reticulum | 1.14.14.1 | CYP3A43 or CYP2D6 or CYP3A5 or CYP2C18 or CYP2E1 or CYP2J2 or CYP19A1 or CYP1B1 or CYP2C9 or CYP2C8 or CYP1A1 or CYP1A2 or CYP4B1 or CYP2U1 or CYP3A4 or CYP3A7 or CYP2C19 or CYP2S1 or CYP4F11 or CYP4Z1 or CYP4F12 or CYP4X1 or CYP4F8 or CYP2B6 or CYP2F1 or CYP2A13 or CYP2A7 or CYP2A6 | 12091498, 10823918
MAR06660 | 9-cis-retinoate <=> retinoate | endoplasmic reticulum | - | - | 9647871
MAR06674 | 13-cis-retinal + H2O + NAD+ <=> 2 H+ + NADH + retinoate | endoplasmic reticulum | 1.2.1.36 | ALDH1A2 or ALDH1A1 | 10559215
MAR06701 | H+ + NADPH + O2 + retinoate => 4-hydroxy-all-trans-retinoate + H2O + NADP+ | endoplasmic reticulum | 1.14.-.- | CYP26A1 | -
MAR06703 | 4-hydroxy-all-trans-retinoate + H+ + NADPH + O2 => 4-oxo-all-trans-retinoate + 2 H2O + NADP+ | endoplasmic reticulum | 1.14.-.- | CYP26B1 | -
MAR08713 | retinoate + UDP-glucuronate => retinoyl-glucuronide + UDP | endoplasmic reticulum | 2.4.1.17 | UGT1A1 or UGT1A8 or UGT1A10 | -
MAR06649 | H+ + NADPH + O2 + retinal => 4-OH-retinal + H2O + NADP+ | endoplasmic reticulum | 1.14.14.1 | CYP1A2 | 9647871
MAR06650 | retinal => 9-cis-retinal | endoplasmic reticulum | - | RBP2 or RBP1 | 9647871
MAR06652 | 9-cis-retinal + H2O + NAD+ => 9-cis-retinoate + 2 H+ + NADH | endoplasmic reticulum | 1.2.1.36 | ALDH1A2 or ALDH1A1 | 11007799, 11279029, 10559215 Closed in the default model.
MAR06665 | 9-cis-retinoate + NADPH + O2 => 4-oxo-9-cis-retinoate + H+ + H2O + NADP+ | endoplasmic reticulum | 1.14.-.- | CYP26B1 | 12091498, 10823918
MAR06669 | 4-oxo-9-cis-retinoate + UDP-glucuronate => 4-oxo-9-cis-retinoyl-beta-glucuronide + UDP | endoplasmic reticulum | 2.4.1.17 | UGT2B10 or UGT2A3 or UGT2B28 or UGT3A1 or UGT2B4 or UGT1A6 or UGT3A2 or UGT2B7 or UGT2A1 or UGT2B15 or UGT2B17 or UGT2B11 or UGT1A5 or UGT1A9 or UGT1A1 or UGT1A8 or UGT1A10 or UGT1A3 or UGT1A7 or UGT1A4 | 8295481
MAR06654 | 9-cis-retinal + H+ + NADPH + O2 => 4-OH-9-cis-retinal + H2O + NADP+ | endoplasmic reticulum | 1.14.14.1 | CYP1A2 | 9647871
MAR06656 | 4-OH-9-cis-retinal + H+ + NADPH + O2 => 4-oxo-9-cis-retinal + 2 H2O + NADP+ | endoplasmic reticulum | 1.14.14.1 | CYP1A2 | -
MAR06633 | NAD+ + retinol => H+ + NADH + retinal | endoplasmic reticulum | 1.1.1.1, 1.1.1.105 | HSD17B6 or RDH5 or ADHFE1 or SDR16C5 or ADH6 or ADH1A or ADH7 or ADH1B or ADH5 or ADH4 or ADH1C | - Closed in the default model.
MAR06636 | H2O + retinyl-ester => H+ + retinol + fatty acid pool | cytosol | 3.1.1.1, 3.1.1.3 | PNPLA4 or LIPE or PNPLA3 or LIPG or AADAC or DAGLA or RBP4 or CES5A or DAGLB or LIPC or CEL or CES3 or CES2 or PNLIP or PNPLA2 or LIPF or PNLIPRP1 or CES1 or PNLIPRP3 or PNLIPRP2 | - Closed in the default model.
MAR06630 | NADP+ + retinol => H+ + NADPH + retinal | cytosol | 1.1.1.300 | RDH11 or DHRS9 or RDH8 or RDH10 or RDH12 or DHRS3 | - Closed in the default model.
MAR06646 | H2O + NAD+ + retinal => 2 H+ + NADH + retinoate | cytosol | 1.2.1.36 | ALDH1A2 or ALDH1A1 | - Closed in the default model.
MAR06657 | H+ + NADPH + O2 + retinoate => 18-hydroxy-all-trans-retinoate + H2O + NADP+ | cytosol | 1.14.14.1 | CYP3A43 or CYP2D6 or CYP3A5 or CYP2C18 or CYP2E1 or CYP2J2 or CYP19A1 or CYP1B1 or CYP2C9 or CYP2C8 or CYP1A1 or CYP1A2 or CYP4B1 or CYP2U1 or CYP3A4 or CYP3A7 or CYP2C19 or CYP2S1 or CYP4F11 or CYP4Z1 or CYP4F12 or CYP4X1 or CYP4F8 or CYP2B6 or CYP2F1 or CYP2A13 or CYP2A7 or CYP2A6 | 12091498, 10823918
MAR06700 | H+ + NADPH + O2 + retinoate => 4-hydroxy-all-trans-retinoate + H2O + NADP+ | cytosol | 1.14.-.- | CYP26A1 | -
MAR06702 | 4-hydroxy-all-trans-retinoate + H+ + NADPH + O2 => 4-oxo-all-trans-retinoate + 2 H2O + NADP+ | cytosol | 1.14.-.- | CYP26B1 | -
MAR08698 | 2 H+ + NADPH + retinoate <=> H2O + NADP+ + retinal | cytosol | - | - | -
MAR06648 | H+ + NADPH + O2 + retinal => 4-OH-retinal + H2O + NADP+ | cytosol | 1.14.14.1 | CYP1A2 | 9647871
MAR06651 | retinal => 11-cis-retinal | cytosol | - | RBP2 or RBP1 | - Closed in the default model.
MAR06638 | 11-cis-retinal + H+ + NADH => 11-cis-retinol + NAD+ | cytosol | 1.1.1.105 | HSD17B6 or RDH5 or RDH16 or RLBP1 or DHRS4 or SDR16C5 or DHRS4L2 or RBP3 | - Closed in the default model.
MAR08711 | 11-cis-retinol <=> retinol | cytosol | - | - | -
MAR06631 | NAD+ + retinol => H+ + NADH + retinal | cytosol | 1.1.1.1, 1.1.1.105 | HSD17B6 or RDH5 or ADHFE1 or SDR16C5 or ADH6 or ADH1A or ADH7 or ADH1B or ADH5 or ADH4 or ADH1C | - Closed in the default model.
MAR06690 | APE + H+ + H2O <=> PE-LD pool + retinal | cytosol | - | - | -
MAR06691 | A2PE-H2 + H2O <=> APE + H+ + retinal | cytosol | - | - | -
MAR08702 | 9-cis-retinal <=> retinal | cytosol | - | - | -
MAR06634 | NADPH + O2 + retinol => 4-oxoretinol + H+ + H2O + NADP+ | cytosol | 1.14.-.- | CYP26A1 | -
MAR06641 | H+ + NADPH + O2 + retinol => 4-hydroxyvitamin A1 + H2O + NADP+ | cytosol | 1.14.-.- | CYP26B1 | 9581846
MAR06643 | retinol => 9-cis-retinol | cytosol | - | RBP2 or RBP1 | -
MAR06645 | retinol => 13-cis-retinol | cytosol | - | RBP2 or RBP1 | -
MAR08710 | 13-cis-retinal + H+ + NADH <=> 13-cis-retinol + NAD+ | cytosol | 1.1.1.315 | RDH5 | -
MAR08709 | 11-cis-retinal + H+ + NADPH => 11-cis-retinol + NADP+ | cytosol | 1.1.1.105 | HSD17B6 or RDH5 or RDH16 or RLBP1 or DHRS4 or SDR16C5 or DHRS4L2 or RBP3 | - Closed in the default model.
MAR08700 | H+ + NADPH + O2 + retinoate => 4-hydroxyretinoic acid + H2O + NADP+ | cytosol | - | CYP2J2 or CYP2C9 or CYP2C8 | - Closed in the default model.
MAR06637 | H2O + retinyl-ester => 11-cis-retinol + H+ + fatty acid pool | cytosol | 3.1.1.64 | RPE65 | - Closed in the default model.
MAR06642 | H+ + NADPH + O2 + retinol => 4-hydroxyvitamin A1 + H2O + NADP+ | endoplasmic reticulum | 1.14.-.- | CYP26B1 | 9581846
MAR06644 | 9-cis-retinal + H+ + NADH => 9-cis-retinol + NAD+ | cytosol | 1.1.1.105 | HSD17B6 or RDH5 or RDH16 or RLBP1 or DHRS4 or SDR16C5 or DHRS4L2 or RBP3 | - Closed in the default model.
MAR06653 | 9-cis-retinal + H+ + NADPH + O2 => 4-OH-9-cis-retinal + H2O + NADP+ | cytosol | 1.14.14.1 | CYP1A2 | 9647871
MAR06655 | 4-OH-9-cis-retinal + H+ + NADPH + O2 => 4-oxo-9-cis-retinal + 2 H2O + NADP+ | cytosol | 1.14.14.1 | CYP1A2 | -
MAR06659 | 9-cis-retinoate => retinoate | cytosol | - | - | 9647871 Closed in the default model.
MAR06664 | 9-cis-retinoate + NADPH + O2 => 4-oxo-9-cis-retinoate + H+ + H2O + NADP+ | cytosol | 1.14.-.- | CYP26B1 | 12091498, 10823918
MAR06668 | 4-oxo-9-cis-retinoate + UDP-glucuronate <=> 4-oxo-9-cis-retinoyl-beta-glucuronide + UDP | cytosol | 2.4.1.17 | UGT2B10 or UGT2A3 or UGT2B28 or UGT3A1 or UGT2B4 or UGT1A6 or UGT3A2 or UGT2B7 or UGT2A1 or UGT2B15 or UGT2B17 or UGT2B11 or UGT1A5 or UGT1A9 or UGT1A1 or UGT1A8 or UGT1A10 or UGT1A3 or UGT1A7 or UGT1A4 | 8295481
MAR06672 | 13-cis-retinal => retinal | cytosol | - | - | 9647871 Closed in the default model.
MAR06673 | 13-cis-retinal => retinal | endoplasmic reticulum | - | - | 9647871 Closed in the default model.
MAR06675 | 13-cis-retinal + H2O + NAD+ <=> 13-cis-retinoate + 2 H+ + NADH | cytosol | 1.2.1.36 | ALDH1A2 or ALDH1A1 | 10559215, 11007799
MAR06661 | 13-cis-retinoate => retinoate | cytosol | - | GSTM1 | 9647871 Closed in the default model.
MAR06679 | 13-cis-retinoate + UDP-glucuronate => 13-cis-retinoyl-glucuronide + UDP | cytosol | 2.4.1.17 | UGT2B10 or UGT2A3 or UGT2B28 or UGT3A1 or UGT2B4 or UGT1A6 or UGT3A2 or UGT2B7 or UGT2A1 or UGT2B15 or UGT2B17 or UGT2B11 or UGT1A5 or UGT1A9 or UGT1A1 or UGT1A8 or UGT1A10 or UGT1A3 or UGT1A7 or UGT1A4 | 10702251
MAR06687 | 13-cis-retinoate + H+ + NADPH + O2 => 5,8-epoxy-13-cis-retinoate + H2O + NADP+ | cytosol | 1.14.-.- | CYP26B1 | 11221542
MAR06676 | 13-cis-retinal + H2O + NAD+ => 13-cis-retinoate + 2 H+ + NADH | endoplasmic reticulum | 1.2.1.36 | ALDH1A2 or ALDH1A1 | 10559215, 11007799 Closed in the default model.
MAR06662 | 13-cis-retinoate => retinoate | endoplasmic reticulum | - | - | 9647871 Closed in the default model.
MAR06680 | 13-cis-retinoate + UDP-glucuronate => 13-cis-retinoyl-beta-D-glucuronide + UDP | endoplasmic reticulum | 2.4.1.17 | UGT2B10 or UGT2A3 or UGT2B28 or UGT3A1 or UGT2B4 or UGT1A6 or UGT3A2 or UGT2B7 or UGT2A1 or UGT2B15 or UGT2B17 or UGT2B11 or UGT1A5 or UGT1A9 or UGT1A1 or UGT1A8 or UGT1A10 or UGT1A3 or UGT1A7 or UGT1A4 | 10702251
MAR06682 | 13-cis-retinoate + H+ + NADPH + O2 => 4-oxo-13-cis-retinoate + H2O + NADP+ | endoplasmic reticulum | 1.14.-.- | CYP26B1 | 12091498, 10823918
MAR08717 | 13-cis-retinoate + UDP-glucuronate => 13-cis-retinoyl-glucuronide + UDP | endoplasmic reticulum | 2.4.1.17 | UGT1A1 or UGT1A8 or UGT1A10 | - Closed in the default model.
MAR06677 | 13-cis-retinal + H+ + NADPH + O2 => 4-OH-13-cis-retinal + H2O + NADP+ | cytosol | 1.14.-.- | CYP26A1 | 9647871
MAR06678 | 13-cis-retinal + H+ + NADPH + O2 => 4-OH-13-cis-retinal + H2O + NADP+ | endoplasmic reticulum | 1.14.-.- | CYP26A1 | 9647871
MAR06692 | A2PE-H2 + FAD <=> A2PE + FADH2 | cytosol | - | - | -
MAR06693 | A2PE + H2O <=> H+ + N-retinylidene-N-retinylethanolamine + phosphatidate-LD-PE pool | cytosol | - | - | -
MAR08697 | beta-carotene + O2 => 2 retinal | cytosol | 3.1.6.14 | BCO1 | -
MAR08699 | 13-cis-retinal + H2O + NADP+ => 13-cis-retinoate + 2 H+ + NADPH | cytosol | - | - | - Closed in the default model.

Genes: RDH11, DHRS9, RDH8, RDH10, RDH12, DHRS3, HSD17B6, RDH5, ADHFE1, SDR16C5, ADH6, ADH1A, ADH7, ADH1B, ADH5, ADH4, ADH1C, CYP26A1, PNPLA4, LIPE, PNPLA3, LIPG, AADAC, DAGLA, RBP4, CES5A, DAGLB, LIPC, CEL, CES3, CES2, PNLIP, PNPLA2, LIPF, PNLIPRP1, CES1, PNLIPRP3, PNLIPRP2, RPE65, RDH16, RLBP1, DHRS4, DHRS4L2, RBP3, CYP26B1, RBP2, RBP1, ALDH1A2, ALDH1A1, CYP1A2, CYP3A43, CYP2D6, CYP3A5, CYP2C18, CYP2E1, CYP2J2, CYP19A1, CYP1B1, CYP2C9, CYP2C8, CYP1A1, CYP4B1, CYP2U1, CYP3A4, CYP3A7, CYP2C19, CYP2S1, CYP4F11, CYP4Z1, CYP4F12, CYP4X1, CYP4F8, CYP2B6, CYP2F1, CYP2A13, CYP2A7, CYP2A6, GSTM1, UGT2B10, UGT2A3, UGT2B28, UGT3A1, UGT2B4, UGT1A6, UGT3A2, UGT2B7, UGT2A1, UGT2B15, UGT2B17, UGT2B11, UGT1A5, UGT1A9, UGT1A1, UGT1A8, UGT1A10, UGT1A3, UGT1A7, UGT1A4, BCO1

Subsystem: Retinol metabolism